KBase model GCF_000025925.1: Pentose and glucuronate interconversions
Organism: Xylanibacter ruminicola 23
13 reactions and 10 genes.
The model file names no subsystems; reactions are grouped by the subsystem or pathway that their identifiers have in BiGG, VMH, KEGG or MetaCyc, so a group may be only a fragment of its pathway.

- ATP + D-Lyxulose <-> ADP + H+ + D-Xylulose5-phosphate in the cytosol. ATP:D-xylulose 5-phosphotransferase (EC 2.7.1.17), encoded by PRU_RS07135. KEGG R01639.
- L-ribulose-5-phosphate <-> D-Xylulose5-phosphate in the cytosol. L-ribulose-5-phosphate 4-epimerase (EC 5.1.3.4), encoded by PRU_RS02120. KEGG R05850.
- ATP + D-Ribulose <-> ADP + H+ + D-Ribulose5-phosphate in the cytosol. ATP:D-ribulose 5-phosphotransferase (EC 2.7.1.16, 2.7.1.47), encoded by PRU_RS02110. KEGG R01526.
- L-Arabinose <-> L-Ribulose in the cytosol. L-Arabinose aldose-ketose-isomerase (EC 5.3.1.4), encoded by araA. KEGG R01761.
- ATP + L-Ribulose <-> ADP + H+ + L-ribulose-5-phosphate in the cytosol. ATP:L-ribulose 5-phosphotransferase (EC 2.7.1.16), encoded by PRU_RS02110. KEGG R02439.
- UTP + Glucose-1-phosphate <-> PPi + UDP-glucose in the cytosol. UTP:alpha-D-glucose-1-phosphate uridylyltransferase (EC 2.7.7.9), encoded by PRU_RS01135. KEGG R00289.
- D-Galacturonate <-> D-Tagaturonate in the cytosol. D-Galacturonate aldose-ketose-isomerase (EC 5.3.1.12), encoded by uxaC. KEGG R01983.
- NAD + D-Altronate <-> NADH + H+ + D-Tagaturonate in the cytosol. D-Altronate:NAD+ 3-oxidoreductase (EC 1.1.1.58), encoded by PRU_RS08520. KEGG R02555.
- ATP + L-Lyxulose <-> ADP + H+ + L-Xylulose 1-phosphate in the cytosol. ATP:L-xylulose 1-phosphotransferase (EC 2.7.1.5), encoded by PRU_RS07590. KEGG R01902.
- NAD + D-Mannonate <-> NADH + H+ + D-Fructuronate in the cytosol. D-Mannonate:NAD+ 5-oxidoreductase (EC 1.1.1.57), encoded by PRU_RS03745. KEGG R02454.
- Glucuronate <-> D-Fructuronate in the cytosol. D-glucuronate aldose-ketose-isomerase (EC 5.3.1.12), encoded by uxaC. KEGG R01482.
- D-Mannonate -> H2O + 2-keto-3-deoxygluconate in the cytosol. D-mannonate hydro-lyase (EC 4.2.1.8), encoded by uxuA. KEGG R05606.
- H2O + NADP + 2,5-Dioxopentanoate -> NADPH + 2-Oxoglutarate + 2 H+ in the cytosol. 2,5-dioxopentanoate:NADP+ 5-oxidoreductase (EC 1.2.1.26, 1.2.1.3), no gene assigned. KEGG R00264.

Genes: PRU_RS07135, PRU_RS02120, PRU_RS02110, araA, PRU_RS01135, uxaC, PRU_RS08520, PRU_RS07590, PRU_RS03745, uxuA